One subsystem of MEint885_SEED_model (celawson87/reverseEcology), a genome-scale metabolic model of an organism or community that the file does not name: 10 reactions and 8 genes.
The model file names no subsystems; reactions are grouped by the subsystem or pathway that their identifiers have in BiGG, VMH, KEGG or MetaCyc, so a group may be only a fragment of its pathway.

1. Phosphoenolpyruvate:D-erythrose-4-phosphate, EC 2.5.1.54
   D-Erythrose4-phosphate + H2O + Phosphoenolpyruvate → DAHP + H+ + Phosphate  (cytosol_0)
   Genes: unknown genes and kb|g.261705.CDS.187

2. L-arogenate:NAD+ oxidoreductase, EC 1.3.1.79
   Pretyrosine + NAD → CO2 + NADH + L-Tyrosine  (cytosol_0)
   Genes: kb|g.261705.CDS.403

3. 1-(2-Carboxyphenylamino)-1-deoxy-D-ribulose-5-phosphate, EC 4.1.1.48
   H+ + 1-(2-carboxyphenylamino)-1-deoxyribulose 5-phosphate → Indoleglycerol phosphate + H2O + CO2  (cytosol_0)
   Genes: kb|g.261705.CDS.57

4. (1S,2R)-1-C-(indol-3-yl)glycerol 3-phosphate, EC 4.2.1.20
   Indoleglycerol phosphate ⇌ Glyceraldehyde3-phosphate + indol  (cytosol_0)
   Genes: kb|g.261705.CDS.59 and kb|g.261705.CDS.58

5. L-Serine hydro-lyase (adding indoleglycerol-phosphate), EC 4.2.1.20
   indol + L-Serine → L-Tryptophan + H2O  (cytosol_0)
   Genes: kb|g.261705.CDS.59 and kb|g.261705.CDS.58

6. Prephenate hydro-lyase (decarboxylating), EC 4.2.1.91
   Prephenate + H+ → H2O + CO2 + Phenylpyruvate  (cytosol_0)
   Genes: kb|g.261705.CDS.797

7. Chorismate pyruvate-lyase (amino-accepting), EC 4.1.3.27
   NH3 + Chorismate → H+ + Pyruvate + H2O + Anthranilate  (cytosol_0)
   Genes: unknown gene and kb|g.261705.CDS.56

8. L-arogenate:NAD+ oxidoreductase, EC 1.3.1.79
   NADP + Pretyrosine → CO2 + L-Tyrosine + NADPH  (cytosol_0)
   Genes: kb|g.261705.CDS.403

9. Phosphoenolpyruvate:3-phosphoshikimate, EC 2.5.1.19
   3-phosphoshikimate + Phosphoenolpyruvate ⇌ 5-O--1-Carboxyvinyl-3-phosphoshikimate + H+ + Phosphate  (cytosol_0)
   Genes: kb|g.261705.CDS.209

10. Chorismate pyruvate-lyase (amino-accepting), EC 4.1.3.27
   L-Glutamine + Chorismate → H+ + Pyruvate + L-Glutamate + Anthranilate  (cytosol_0)
   Genes: unknown gene and kb|g.261705.CDS.56

Genes: kb|g.261705.CDS.187, kb|g.261705.CDS.403, kb|g.261705.CDS.59, kb|g.261705.CDS.58, kb|g.261705.CDS.57, kb|g.261705.CDS.797, kb|g.261705.CDS.56, kb|g.261705.CDS.209

Subsystem: Phenylalanine, tyrosine and tryptophan biosynthesis